Pathway: Fructose and mannose metabolism - Nocardioides sp. TF02-7
KEGG pathway nof00051
Organism: Nocardioides sp. TF02-7 (Prokaryotes > Bacteria > Actinomycetota > Nocardioides)
The steps and any description are KEGG's general ones. This genome's genes are matched to them by orthology.
Only part of this genome's gene assignments is listed here.
Class: Metabolism > Carbohydrate metabolism

Reactions:
* D-Mannose 1-phosphate => GDP-mannose. GTP + D-Mannose 1-phosphate <=> Diphosphate + GDP-mannose (R00885, EC 2.7.7.13). Catalysed by mannose-1-phosphate guanylyltransferase: MF408_02475.
* GDP-mannose => GDP-4-dehydro-6-deoxy-D-mannose. GDP-mannose <=> GDP-4-dehydro-6-deoxy-D-mannose + H2O (R00888, EC 4.2.1.47). Catalysed by GDPmannose 4,6-dehydratase: gmd (MF408_12995).
* D-Fructose 1,6-bisphosphate => D-Fructose 6-phosphate. D-Fructose 1,6-bisphosphate + H2O <=> D-Fructose 6-phosphate + Orthophosphate (R00762, EC 3.1.3.11). Catalysed by fructose-1,6-bisphosphatase II: glpX (MF408_14875).
* D-Fructose 1,6-bisphosphate <=> D-Glyceraldehyde 3-phosphate. D-Fructose 1,6-bisphosphate <=> Glycerone phosphate + D-Glyceraldehyde 3-phosphate (R01068, EC 4.1.2.13). Catalysed by fructose-bisphosphate aldolase, class II: fbaA (MF408_12110).
* D-Glyceraldehyde 3-phosphate <=> Glycerone phosphate (R01015, EC 5.3.1.1). Catalysed by triosephosphate isomerase (TIM): tpiA (MF408_21445).
* D-Fructose 1-phosphate <=> Glycerone phosphate + D-Glyceraldehyde (R02568, EC 4.1.2.13). Catalysed by fructose-bisphosphate aldolase, class II: fbaA.
* D-Fructose 1-phosphate => D-Fructose 1,6-bisphosphate. ATP + D-Fructose 1-phosphate <=> ADP + D-Fructose 1,6-bisphosphate (R13203, EC 2.7.1.56). Catalysed by 1-phosphofructokinase: MF408_15915.
* L-Rhamnose <=> L-Rhamnulose (R02437, EC 5.3.1.14). Catalysed by L-rhamnose isomerase / sugar isomerase: MF408_11230.
* alpha-D-Glucose <=> D-Fructose (R00878, EC 5.3.1.5). Catalysed by xylose isomerase: xylA (MF408_03665).
